One subsystem of Lactobacillus plantarum subsp. plantarum strain SRCM100434 (Tjmoutinho/Lactobacillus), a genome-scale metabolic model of Lactiplantibacillus plantarum subsp. plantarum: 4 reactions and 3 genes.
The model file names no subsystems; reactions are grouped by the subsystem or pathway that their identifiers have in BiGG, VMH, KEGG or MetaCyc, so a group may be only a fragment of its pathway.

1. galactarate hydro-lyase (5-dehydro-4-deoxy-D-glucarate-forming), EC 4.2.1.42
   D-Mucic acid -> H2O + 5-Dehydro-4-deoxy-D-glucarate  (cytosol)
   Genes: 337330_._19_._peg_._2063

2. D-glucarate hydro-lyase, EC 4.2.1.40
   D-Glucarate -> H2O + 2-Dehydro-3-deoxy-D-glucarate  (cytosol)
   Genes: 337330_._19_._peg_._2245

3. D-Glucarate hydro-lyase, EC 4.2.1.40
   D-Glucarate -> H2O + 5-Dehydro-4-deoxy-D-glucarate  (cytosol)
   Genes: 337330_._19_._peg_._2245

4. rxn07493, EC 2.7.7.-, 2.7.7.69
   Phosphate + H+ + GDP-L-galactose <-> GDP + L-Galactose 1-phosphate  (cytosol)
   Genes: 337330_._19_._peg_._1470

Subsystem: Ascorbate and aldarate metabolism